nitrate assimilation in Arabidopsis thaliana
Subsystem of ArabidopsisCoreModel (pwendering/ArabidopsisCoreModel), a genome-scale metabolic model of Arabidopsis thaliana. It holds 3 reactions and 3 genes.

- NADH + Nitrate -> H2O + NAD+ + Nitrite in the cytosol. NO3 reductase (EC 1.7.1.1), encoded by NIA1 or NIA2.
- NADPH + Nitrate <-> H2O + NADP+ + Nitrite in the cytosol. NO3 reductase (EC 1.7.1.3), encoded by NIA1 or NIA2.
- 8 H+ + 6 Reduced ferredoxin + Nitrite -> 2 H2O + 6 Oxidized ferredoxin + Ammonia in the chloroplast. Fd-NO2 reductase (EC 1.7.7.1), encoded by NIR1.

Genes: NIA1, NIA2, NIR1